bg11-EX_photon_e478.046-treatment_6h_39Context_Model (extrevaro/e-merlin): Galactolipids metabolism
Organism: an organism or community that the file does not name
23 reactions and 2 genes.
The model file names no subsystems; reactions are grouped by the subsystem or pathway that their identifiers have in BiGG, VMH, KEGG or MetaCyc, so a group may be only a fragment of its pathway.

1. UDPgalactose 1,2-diacylglycerol 3-beta-D-galactosyltransferase (n-C16 0)
   UDPgalactose + 1,2-Diacyl-sn-glycerol (dihexadecanoyl, n-C16:0) => H+ + 1,2-Diacyl-3-beta-D-galactosyl-sn-glycerol (n-C16) + UDP C9H11N2O12P2  (cytosol)
   Genes: SGL_RS09310

2. Digalactosyldiacylglycerol synthase (n-C16 0)
   UDPgalactose + 1,2-Diacyl-3-beta-D-galactosyl-sn-glycerol (n-C16) => Digalactosyl-diacylglycerol(n-C16) + UDP C9H11N2O12P2  (cytosol)
   Genes: SGL_RS09310

3. UDPgalactose 1,2-diacylglycerol 3-beta-D-galactosyltransferase (n-C16 1)
   UDPgalactose + 1,2-Diacyl-sn-glycerol (dihexadec-9-enoyl, n-C16:1) => H+ + UDP C9H11N2O12P2 + 1,2-Diacyl-3-beta-D-galactosyl-sn-glycerol (n-C16 1)  (cytosol)
   Genes: SGL_RS09310

4. Digalactosyldiacylglycerol synthase (n-C16 1)
   UDPgalactose + 1,2-Diacyl-3-beta-D-galactosyl-sn-glycerol (n-C16 1) => Digalactosyl-diacylglycerol(n-C16 1) + UDP C9H11N2O12P2  (cytosol)
   Genes: SGL_RS09310

5. UDPgalactose 1,2-diacylglycerol 3-beta-D-galactosyltransferase (n-C18 0)
   UDPgalactose + 1,2-Diacyl-sn-glycerol (dioctadecanoyl, n-C18:0) => H+ + 1,2-Diacyl-3-beta-D-galactosyl-sn-glycerol (n-C18 0) + UDP C9H11N2O12P2  (cytosol)
   Genes: SGL_RS09310

6. Digalactosyldiacylglycerol synthase (n-C18 0)
   1,2-Diacyl-3-beta-D-galactosyl-sn-glycerol (n-C18 0) + UDPgalactose => Digalactosyl-diacylglycerol(n-C18 0) + UDP C9H11N2O12P2  (cytosol)
   Genes: SGL_RS09310

7. UDPgalactose 1,2-diacylglycerol 3-beta-D-galactosyltransferase (n-C18 1)
   UDPgalactose + 1,2-Diacyl-sn-glycerol (dioctadec-11-enoyl, n-C18:1) => H+ + 1,2-Diacyl-3-beta-D-galactosyl-sn-glycerol (n-C18 1) + UDP C9H11N2O12P2  (cytosol)
   Genes: SGL_RS09310

8. Digalactosyldiacylglycerol synthase (n-C18 1)
   1,2-Diacyl-3-beta-D-galactosyl-sn-glycerol (n-C18 1) + UDPgalactose => Digalactosyl-diacylglycerol(n-C18 1) + UDP C9H11N2O12P2  (cytosol)
   Genes: SGL_RS09310

9. Phosphatidate phosphatase (n-C18 1)
   H2O + 1,2-dioctadec-9-enoyl-sn-glycerol 3-phosphate => Phosphate + 1,2-Diacyl-sn-glycerol (dioctadec-9-enoyl, n-C18 1)  (cytosol)
   Genes: SGL_RS14980

10. UDPgalactose 1,2-diacylglycerol 3-beta-D-galactosyltransferase (n-C18 1)
   UDPgalactose + 1,2-Diacyl-sn-glycerol (dioctadec-9-enoyl, n-C18 1) => H+ + 1,2-Diacyl-3-beta-D-galactosyl-sn-glycerol (n-C18 1) + UDP C9H11N2O12P2  (cytosol)
   Genes: SGL_RS09310

11. Digalactosyldiacylglycerol synthase (n-C18 1)
   1,2-Diacyl-3-beta-D-galactosyl-sn-glycerol (n-C18 1) + UDPgalactose => Digalactosyl-diacylglycerol(n-C18 1) + UDP C9H11N2O12P2  (cytosol)
   Genes: SGL_RS09310

12. Phosphatidate phosphatase (n-C18 2)
   H2O + 1,2-dioctadec-9-12-dienoyl-sn-glycerol 3-phosphate => Phosphate + 1,2-Diacyl-sn-glycerol (dioctadec-9-12-dienoyl, n-C18 2)  (cytosol)
   Genes: SGL_RS14980

13. UDPgalactose 1,2-diacylglycerol 3-beta-D-galactosyltransferase (n-C18 2)
   UDPgalactose + 1,2-Diacyl-sn-glycerol (dioctadec-9-12-dienoyl, n-C18 2) => H+ + 1,2-Diacyl-3-beta-D-galactosyl-sn-glycerol (n-C18 2) + UDP C9H11N2O12P2  (cytosol)
   Genes: SGL_RS09310

14. Digalactosyldiacylglycerol synthase (n-C18 2)
   1,2-Diacyl-3-beta-D-galactosyl-sn-glycerol (n-C18 2) + UDPgalactose => Digalactosyl-diacylglycerol(n-C18 2) + UDP C9H11N2O12P2  (cytosol)
   Genes: SGL_RS09310

15. Phosphatidate phosphatase (n-C18 3)
   H2O + 1,2-dioctadec-6-9-12-trienoyl-sn-glycerol 3-phosphate => Phosphate + 1,2-Diacyl-sn-glycerol (dioctadec-6-9-12-trienoyl, n-C18 3)  (cytosol)
   Genes: SGL_RS14980

16. UDPgalactose 1,2-diacylglycerol 3-beta-D-galactosyltransferase (n-C18 3)
   UDPgalactose + 1,2-Diacyl-sn-glycerol (dioctadec-6-9-12-trienoyl, n-C18 3) => H+ + 1,2-Diacyl-3-beta-D-galactosyl-sn-glycerol (n-C18 3) + UDP C9H11N2O12P2  (cytosol)
   Genes: SGL_RS09310

17. Digalactosyldiacylglycerol synthase (n-C18 3)
   1,2-Diacyl-3-beta-D-galactosyl-sn-glycerol (n-C18 3) + UDPgalactose => Digalactosyl-diacylglycerol(n-C18 3) + UDP C9H11N2O12P2  (cytosol)
   Genes: SGL_RS09310

18. Phosphatidate phosphatase (n-C18 3)
   H2O + 1,2-dioctadec-9-12-15-trienoyl-sn-glycerol 3-phosphate => Phosphate + 1,2-Diacyl-sn-glycerol (dioctadec-9-12-15-trienoyl, n-C18 3)  (cytosol)
   Genes: SGL_RS14980

19. UDPgalactose 1,2-diacylglycerol 3-beta-D-galactosyltransferase (n-C18 3)
   UDPgalactose + 1,2-Diacyl-sn-glycerol (dioctadec-9-12-15-trienoyl, n-C18 3) => H+ + 1,2-Diacyl-3-beta-D-galactosyl-sn-glycerol (n-C18 3) + UDP C9H11N2O12P2  (cytosol)
   Genes: SGL_RS09310

20. Digalactosyldiacylglycerol synthase (n-C18 3)
   1,2-Diacyl-3-beta-D-galactosyl-sn-glycerol (n-C18 3) + UDPgalactose => Digalactosyl-diacylglycerol(n-C18 3) + UDP C9H11N2O12P2  (cytosol)
   Genes: SGL_RS09310

21. Phosphatidate phosphatase (n-C18 4)
   H2O + 1,2-dioctadec-6-9-12-15-tetraenoyl-sn-glycerol 3-phosphate => Phosphate + 1,2-Diacyl-sn-glycerol (dioctadec-6-9-12-15-tetraenoyl, n-C18 4)  (cytosol)
   Genes: SGL_RS14980

22. UDPgalactose 1,2-diacylglycerol 3-beta-D-galactosyltransferase (n-C18 4)
   UDPgalactose + 1,2-Diacyl-sn-glycerol (dioctadec-6-9-12-15-tetraenoyl, n-C18 4) => H+ + 1,2-Diacyl-3-beta-D-galactosyl-sn-glycerol (n-C18 4) + UDP C9H11N2O12P2  (cytosol)
   Genes: SGL_RS09310

23. Digalactosyldiacylglycerol synthase (n-C18 4)
   1,2-Diacyl-3-beta-D-galactosyl-sn-glycerol (n-C18 4) + UDPgalactose => Digalactosyl-diacylglycerol(n-C18 4) + UDP C9H11N2O12P2  (cytosol)
   Genes: SGL_RS09310

Genes: SGL_RS09310, SGL_RS14980